A KEGG organism pathway
Organism: Staphylococcus aureus subsp. aureus 6850 (MSSA) (Prokaryotes > Bacteria > Bacilli > Staphylococcus)
The steps and any description are KEGG's general ones. This genome's genes are matched to them by orthology.

## Genes
tagO (RSAU_000722): Undecaprenyl-phosphate N-acetylglucosaminyl1-phosphate transferase, putative [K02851; EC 2.7.8.33, 2.7.8.35]
icaA (RSAU_002511): N-glycosyltransferase IcaA [K11936; EC 2.4.1.-]
cysE (RSAU_000480): serine O-acetyltransferase [K00640; EC 2.3.1.30]

The pathway described above: Exopolysaccharide biosynthesis - Staphylococcus aureus subsp. aureus 6850 (MSSA)
KEGG pathway saue00543
Class: Metabolism > Glycan biosynthesis and metabolism
